# Cardiolipin Biosynthesis CL(i-12:0/i-24:0/i-15:0/i-18:0) (SMP0054788, PW055696)

Organism: Homo sapiens
Category: Disease

## Summary
Cardiolipin (CL) is an important component of the inner mitochondrial membrane where it constitutes about 20% of the total lipid composition. It is essential for the optimal function of numerous enzymes that are involved in mitochondrial energy metabolism. (Wikipedia) Cardiolipin biosynthesis occurs mainly in the mitochondria, but there also exists an alternative synthesis route for CDP-diacylglycerol that takes place in the endoplasmic reticulum. This second route may supplement this pathway. All membrane-localized enzymes are coloured dark green in the image. First, dihydroxyacetone phosphate (or glycerone phosphate) from glycolysis is used by the cytosolic enzyme glycerol-3-phosphate dehydrogenase [NAD(+)] to synthesize sn-glycerol 3-phosphate. Second, the mitochondrial outer membrane enzyme glycerol-3-phosphate acyltransferase esterifies an acyl-group to the sn-1 position of sn-glycerol 3-phosphate to form 1-acyl-sn-glycerol 3-phosphate (lysophosphatidic acid or LPA). Third, the enzyme 1-acyl-sn-glycerol-3-phosphate acyltransferase converts LPA into phosphatidic acid (PA or 1,2-diacyl-sn-glycerol 3-phosphate) by esterifying an acyl-group to the sn-2 position of the glycerol backbone. PA is then transferred to the inner mitochondrial membrane to continue cardiolipin synthesis. Fourth, magnesium-dependent phosphatidate cytidylyltransferase catalyzes the conversion of PA into CDP-diacylglycerol. Fifth, CDP-diacylglycerol--glycerol-3-phosphate 3-phosphatidyltransferase synthesizes phosphatidylglycerophosphate (PGP). Sixth, phosphatidylglycerophosphatase and protein-tyrosine phosphatase dephosphorylates PGP to form phosphatidylglycerol (PG). Last, cardiolipin synthase catalyzes the synthesis of cardiolipin by transferring a phosphatidyl group from a second CDP-diacylglycerol to PG. It requires a divalent metal cation cofactor. Newly synthesized cardiolipins undergo remodeling, a process carried out by the enzyme tafazzin. A mutated tafazzin gene disrupts this post-synthetic remodeling and causes Barth syndrome (BTHS), an X-linked human disease (PMID: 16973164). BTHS patients seem to lack acyl specificity and consequently, many potential cardiolipin species can exist (PMID: 16226238).

## Reactions
1. NADH + Dihydroxyacetone phosphate + Hydrogen Ion => NAD + Glycerol 3-phosphate; catalysed by Glycerol-3-phosphate dehydrogenase [NAD(+)], cytoplasmic (GPD1)
2. Isododecanoyl-CoA + Glycerol 3-phosphate => Coenzyme A + LPA(i-12:0/0:0); catalysed by Glycerol-3-phosphate acyltransferase 1, mitochondrial (GPAM)
3. LPA(i-12:0/0:0) + Isotetracosanoyl-CoA => Coenzyme A + PA(i-12:0/i-24:0); catalysed by 1-acyl-sn-glycerol-3-phosphate acyltransferase epsilon (AGPAT5)
4. PA(i-12:0/i-24:0) + Cytidine triphosphate => CDP-DG(i-12:0/i-24:0) + Pyrophosphate; catalysed by Phosphatidate cytidylyltransferase 2 (CDS2); EC 2.7.7.41
5. CDP-DG(i-12:0/i-24:0) + Glycerol 3-phosphate => Cytidine monophosphate + PGP(i-12:0/i-24:0); catalysed by CDP-diacylglycerol--glycerol-3-phosphate 3-phosphatidyltransferase, mitochondrial (PGS1); EC 2.7.8.5
6. Water + PGP(i-12:0/i-24:0) => PG(i-12:0/i-24:0) + Phosphate; catalysed by Phosphatidylglycerophosphatase and protein-tyrosine phosphatase 1 (PTPMT1)
7. PG(i-12:0/i-24:0) + CDP-DG(i-15:0/i-18:0) => CL(i-12:0/i-24:0/i-15:0/i-18:0) + Cytidine monophosphate; catalysed by Cardiolipin synthase (CRLS1)

## Linked pathways
Glycolysis via Dihydroxyacetone phosphate

## Proteins
Phosphatidate cytidylyltransferase 2 (CDS2, O95674); Cardiolipin synthase (CRLS1, Q9UJA2); CDP-diacylglycerol--glycerol-3-phosphate 3-phosphatidyltransferase, mitochondrial (PGS1, Q32NB8); Glycerol-3-phosphate acyltransferase 1, mitochondrial (GPAM, Q9HCL2); Glycerol-3-phosphate dehydrogenase [NAD(+)], cytoplasmic (GPD1, P21695); Phosphatidylglycerophosphatase and protein-tyrosine phosphatase 1 (PTPMT1, Q8WUK0); 1-acyl-sn-glycerol-3-phosphate acyltransferase epsilon (AGPAT5, Q9NUQ2)

## Metabolites
CDP-DG(i-12:0/i-24:0); CDP-DG(i-15:0/i-18:0); CL(i-12:0/i-24:0/i-15:0/i-18:0); Coenzyme A; Cytidine monophosphate; Cytidine triphosphate; Dihydroxyacetone phosphate; Glycerol 3-phosphate; Hydrogen Ion; Isododecanoyl-CoA; Isotetracosanoyl-CoA; LPA(i-12:0/0:0); NAD; NADH; PA(i-12:0/i-24:0); PG(i-12:0/i-24:0); PGP(i-12:0/i-24:0); Phosphate; Pyrophosphate; Water

## References
PMID 16678169, PMID 21173190, PMID 22409430, PMID 18238778, PMID 16460752, PMID 24549054, PMID 7772607, PMID 14702039, PMID 17974005